bin61.mdl (vicru93/Community-scale-metabolic-modelling-in-AD): Sulfur metabolism
Organism: an organism or community that the file does not name
3 reactions and 2 genes.
The model file names no subsystems; reactions are grouped by the subsystem or pathway that their identifiers have in BiGG, VMH, KEGG or MetaCyc, so a group may be only a fragment of its pathway.

- 3-phosphoadenylylsulfate + trdrd => Adenosine 3-5-bisphosphate + H+ + Sulfite + trdox in the cytosol. adenosine 3',5'-bisphosphate,sulfite:oxidized-thioredoxin oxidoreductase (3'-phosphoadenosine-5'-phosphosulfate -forming) (EC 1.8.4.8), encoded by bin61.fa_assembly.RAST.CDS.1695 and bin61.fa_assembly.RAST.CDS.1461.
- 2 Cytochrome c3+ + H2O + Sulfite => 2 Cytochrome c2+ + Sulfate + 3 H+ in the cytosol. Sulfite:ferricytochrome-c oxidoreductase (EC 1.8.2.1), no gene assigned.
- H2O + Homocysteine => NH3 + H+ + 2-Oxobutyrate + H2S in the cytosol. L-homocysteine hydrogen-sulfide-lyase (deaminating; 2-oxobutanoate-forming) (EC 4.4.1.2), no gene assigned.